Lysine biosynthesis in Kurthia massiliensis
Subsystem of 1033739.3 (emmamglass/ProbioticsAndWomensHealth), a genome-scale metabolic model of Kurthia massiliensis. It holds 14 reactions and 21 genes.
The model file names no subsystems; reactions are grouped by the subsystem or pathway that their identifiers have in BiGG, VMH, KEGG or MetaCyc, so a group may be only a fragment of its pathway.
Gene identifiers with a prefix, such as kur:ASO14_2293, appear to be sequence matches in KEGG and can belong to other species.

- N-acetyl-LL-2,6-diaminopimelate + H2O <=> LL-2,6-Diaminopimelate + Acetate in the cytosol. N6-Acetyl-LL-2,6-diaminoheptanedioate amidohydrolase (EC 3.5.1.47), encoded by kur:ASO14_2293.
- 2-Oxoglutarate + LL-2,6-Diaminopimelate => tetrahydrodipicolinate + H2O + L-Glutamate + H+ in the cytosol. Ll-Dap Aminotransferase (EC 2.6.1.83), encoded by kzo:NCTC404_02034.
- N-acetyl-LL-2,6-diaminopimelate + 2-Oxoglutarate <=> L-2-Acetamido-6-oxopimelate + L-Glutamate in the cytosol. Acetyl-L,L-diaminopimelate aminotransferase (EC 2.6.1.-), encoded by kur:ASO14_2503 or bse:Bsel_2046.
- N-Succinyl-L-2,6-diaminopimelate + 2-Oxoglutarate <=> N-Succinyl-L-2-amino-6-oxopimelate + L-Glutamate in the cytosol. N-Succinyl-L-2,6-Diaminoheptanedioate:2-Oxoglutarate Amino-Transferase (EC 2.6.1.17), encoded by kur:ASO14_1697.
- L-2-Aminoadipate + 2-Oxoglutarate <=> 2-Oxoadipate + L-Glutamate in the cytosol. 2-Aminoadipic Aminotransferase (EC 2.6.1.39), encoded by cthd:CDO33_18285 or hhl:Halha_1641 or kur:ASO14_1370.
- H2O + Acetyl-CoA + tetrahydrodipicolinate <=> L-2-Acetamido-6-oxopimelate + CoA in the cytosol. Acetyl-CoA:L-2,3,4,5-tetrahydrodipicolinate N2-acetyltransferase (EC 2.3.1.89), encoded by kur:ASO14_2294 or fsy:FsymDg_1057.
- NAD + tetrahydrodipicolinate <=> Dihydrodipicolinate + NADH + H+ in the cytosol. (S)-2,3,4,5-tetrahydropyridine-2,6-dicarboxylate:NAD(P)+ oxidoreductase (EC 1.3.1.26), encoded by kur:ASO14_1966.
- NADP + tetrahydrodipicolinate <=> NADPH + H+ + Dihydrodipicolinate in the cytosol. (S)-2,3,4,5-tetrahydropyridine-2,6-dicarboxylate:NAD(P)+ oxidoreductase (EC 1.3.1.26), encoded by kur:ASO14_1966.
- LL-2,6-Diaminopimelate <=> meso-2,6-Diaminopimelate in the cytosol. DAPE (EC 5.1.1.7), encoded by lyg:C1N55_09575.
- meso-2,6-Diaminopimelate + H+ => L-Lysine + CO2 in the cytosol. DAP-decarboxylase (EC 4.1.1.20), encoded by kzo:NCTC404_01657.
- Saccharopine + H2O + NAD <=> NADH + 2-Oxoglutarate + L-Lysine + H+ in the cytosol. N6-(L-1,3-Dicarboxypropyl)-L-Lysine:Nad+ Oxidoreductase (L-Lysine-Forming) (EC 1.5.1.7), encoded by pasa:BAOM_1260.
- ATP + meso-2,6-Diaminopimelate + UDP-N-acetylmuramoyl-L-alanyl-D-glutamate => UDP-N-acetylmuramoyl-L-alanyl-D-gamma-glutamyl-meso-2-6-diaminopimelate + ADP + Phosphate + H+ in the cytosol. Udp-N-Acetylmuramoyl-L-Alanyl-D-Glutamate:(L)-Meso-2,6-Diaminoheptanedioate Gamma-Ligase (Adp-Forming) (EC 6.3.2.13), encoded by smur:BWP33_05770.
- ATP + Ala-Ala + UDP-N-acetylmuramoyl-L-alanyl-D-gamma-glutamyl-meso-2-6-diaminopimelate <=> UDP-N-acetylmuramoyl-L-alanyl-D-glutamyl-6-carboxy-L-lysyl-D-alanyl- D-alanine + ADP + Phosphate + H+ in the cytosol. UDP-N-acetylmuramoyl-L-alanyl-D-glutamyl-meso-2,6-diaminopimeloyl-D-alanyl-D-alanine synthetase (EC 6.3.2.10, 6.3.2.15), encoded by slac:SKTS_14590 or mmc:Mmcs_4665 or rst:ATY39_12620.
- N-Succinyl-L-2,6-diaminopimelate + H2O <=> Succinate + LL-2,6-Diaminopimelate in the cytosol. N-Succinyl-LL-2,6-diaminoheptanedioate amidohydrolase (EC 3.5.1.18), encoded by sanc:SANR_1628 or sulg:FJR48_04175 or rst:ATY39_09380.